A KEGG organism pathway
Organism: Nostoc sp. UHCC 0302 (Prokaryotes > Bacteria > Cyanobacteriota > Nostoc)
The steps and any description are KEGG's general ones. This genome's genes are matched to them by orthology.
Only part of this genome's gene assignments is listed here.

[Reaction sequence 1 (genes listed for only part of it)]
Step 1: D-Galactose => alpha-D-Galactose. Reaction R10619.
Step 2: alpha-D-Galactose => alpha-D-Galactose 1-phosphate. ATP + alpha-D-Galactose <=> ADP + alpha-D-Galactose 1-phosphate (R01092, EC 2.7.1.6). Catalysed by galactokinase: galK (WKK05_13835).
Step 3: alpha-D-Galactose 1-phosphate + UDP-glucose <=> UDP-alpha-D-galactose + D-Glucose 1-phosphate. Reaction R00955.
Step 4: UDP-alpha-D-galactose <=> UDP-glucose. UDP-glucose <=> UDP-alpha-D-galactose (R00291, EC 5.1.3.2). Catalysed by UDP-glucose 4-epimerase: galE (WKK05_00830).

[Further reactions]
alpha-D-Glucose <=> alpha-D-Glucose 6-phosphate. ATP + alpha-D-Glucose <=> ADP + alpha-D-Glucose 6-phosphate (R01786, EC 2.7.1.2). Catalysed by glucokinase: WKK05_02770.
Sucrose => D-Glucose + D-Fructose. Sucrose + H2O <=> D-Fructose + D-Glucose (R00801, EC 3.2.1.26). Catalysed by beta-fructofuranosidase: WKK05_33455.
Raffinose => Melibiose. Raffinose + H2O <=> Melibiose + D-Fructose (R02410, EC 3.2.1.26). Catalysed by beta-fructofuranosidase: WKK05_33455.
Stachyose => D-Gal alpha 1->6D-Gal alpha 1->6D-Glucose. Stachyose + H2O <=> D-Gal alpha 1->6D-Gal alpha 1->6D-Glucose + D-Fructose (R03635, EC 3.2.1.26). Catalysed by beta-fructofuranosidase: WKK05_33455.

Name of this pathway: Galactose metabolism - Nostoc sp. UHCC 0302
KEGG pathway nosz00052
Class: Metabolism > Carbohydrate metabolism

[Modules complete in this genome]
UDP-Gal biosynthesis, Gal => UDP-Gal (M00554)
UDP-Galf biosynthesis, UDP-Glc => UDP-Galf (M01004)
